One subsystem of KBase model GCF_000019405.1, a genome-scale metabolic model of Histophilus somni 2336: 11 reactions and 3 genes.
The model file names no subsystems; reactions are grouped by the subsystem or pathway that their identifiers have in BiGG, VMH, KEGG or MetaCyc, so a group may be only a fragment of its pathway.

1. Hexanoyl-CoA:acetyl-CoA C-acyltransferase, EC 2.3.1.16
   Acetyl-CoA + Hexanoyl-CoA <-> CoA + 3-Oxooctanoyl-CoA  (cytosol)
   Genes: HSM_RS04155

2. (S)-Hydroxydecanoyl-CoA hydro-lyase, EC 4.2.1.17, 4.2.1.74
   (S)-Hydroxydecanoyl-CoA <-> H2O + (2E)-Decenoyl-CoA  (cytosol)
   Genes: HSM_RS03530 and HSM_RS05935

3. (S)-3-Hydroxydodecanoyl-CoA hydro-lyase, EC 4.2.1.17, 4.2.1.74
   (S)-3-Hydroxydodecanoyl-CoA <-> H2O + (2E)-Dodecenoyl-CoA  (cytosol)
   Genes: HSM_RS03530 and HSM_RS05935

4. (S)-3-Hydroxyhexadecanoyl-CoA hydro-lyase, EC 4.2.1.17, 4.2.1.74
   (S)-3-Hydroxyhexadecanoyl-CoA <-> H2O + (2E)-Hexadecenoyl-CoA  (cytosol)
   Genes: HSM_RS03530 and HSM_RS05935

5. Octanoyl-CoA:acetyl-CoA C-acyltransferase, EC 2.3.1.16
   Acetyl-CoA + Octanoyl-CoA <-> CoA + 3-Oxodecanoyl-CoA  (cytosol)
   Genes: HSM_RS04155

6. myristoyl-CoA:acetylCoA C-myristoyltransferase, EC 2.3.1.155, 2.3.1.16
   Acetyl-CoA + Myristoyl-CoA <-> CoA + 3-Oxopalmitoyl-CoA  (cytosol)
   Genes: HSM_RS04155

7. (S)-Hydroxyoctanoyl-CoA hydro-lyase, EC 4.2.1.17, 4.2.1.74
   (S)-Hydroxyoctanoyl-CoA <-> H2O + (2E)-Octenoyl-CoA  (cytosol)
   Genes: HSM_RS03530 and HSM_RS05935

8. Decanoyl-CoA:acetyl-CoA C-acyltransferase, EC 2.3.1.16
   Acetyl-CoA + Decanoyl-CoA <-> CoA + 3-Oxododecanoyl-CoA  (cytosol)
   Genes: HSM_RS04155

9. butanoyl-CoA:acetyl-CoA C-butanoyltransferase, EC 2.3.1.16, 2.3.1.9
   Acetyl-CoA + Butyryl-CoA <-> CoA + 3-Oxohexanoyl-CoA  (cytosol)
   Genes: HSM_RS04155 or HSM_RS04155

10. (S)-3-Hydroxytetradecanoyl-CoA hydro-lyase, EC 4.2.1.17, 4.2.1.74
   (S)-3-Hydroxytetradecanoyl-CoA <-> H2O + (2E)-Tetradecenoyl-CoA  (cytosol)
   Genes: HSM_RS03530 and HSM_RS05935

11. Lauroyl-CoA:acetyl-CoA C-acyltransferase, EC 2.3.1.16
   Acetyl-CoA + Lauroyl-CoA <-> CoA + 3-Oxotetradecanoyl-CoA  (cytosol)
   Genes: HSM_RS04155

Subsystem: Fatty acid elongation